Fatty acid synthesis in Paenibacillus sp HGF5
Subsystem of AGORA2 Paenibacillus sp HGF5, a genome-scale metabolic model of Paenibacillus sp HGF5, version 2.01. It holds 102 reactions and 31 genes.
Reactions are grouped by the subsystem they have in other AGORA2 strains.

- H+ + Malonyl-[acyl-carrier protein] + Octanoyl-ACP (n-C8:0ACP) → 3-Oxodecanoyl-[acyl-carrier protein] + acyl carrier protein + CO2 in the cytoplasm. 3-oxoacyl-[acyl-carrier-protein] synthase (n-C10:0) (EC 2.3.1.41), encoded by (HMPREF9412_RS26875 or HMPREF9412_RS30855) and (HMPREF9412_RS14495 or HMPREF9412_RS26895).
- 3-Oxodecanoyl-[acyl-carrier protein] + H+ + NADPH ⇌ (R)-3-Hydroxydecanoyl-[acyl-carrier protein] + NADP+ in the cytoplasm. 3-oxoacyl-[acyl-carrier-protein] reductase (n-C10:0) (EC 1.1.1.100), encoded by HMPREF9412_RS04550 or HMPREF9412_RS25220 or HMPREF9412_RS03890 or HMPREF9412_RS18885 or HMPREF9412_RS11565 or HMPREF9412_RS16045 or HMPREF9412_RS28490 or HMPREF9412_RS14450 or HMPREF9412_RS08110 or HMPREF9412_RS08985 or HMPREF9412_RS25075 or HMPREF9412_RS22660 or HMPREF9412_RS17080 or HMPREF9412_RS06780 or HMPREF9412_RS16040 or HMPREF9412_RS17265 or HMPREF9412_RS26885 or HMPREF9412_RS00695 or HMPREF9412_RS01355 or HMPREF9412_RS30370 or HMPREF9412_RS06915 or HMPREF9412_RS30405 or HMPREF9412_RS03380.
- 10-methyl-undecanoyl-ACP + H+ + Malonyl-[acyl-carrier protein] → 12-methyl-3-oxo-tridecanoyl-ACP + acyl carrier protein + CO2 in the cytoplasm. 10-methyl-undecanoyl-ACPmalonyl-[acyl-carrier-protein] C-acyltransferase (decarboxylating) (EC 2.3.1.41), encoded by (HMPREF9412_RS14495 or HMPREF9412_RS26895) and (HMPREF9412_RS26875 or HMPREF9412_RS30855).
- 12-methyl-3-oxo-tridecanoyl-ACP + H+ + NADPH ⇌ 12-methyl-3-hydroxy-tridecanoyl-ACP + NADP+ in the cytoplasm. 12-methyl-3-oxo-tridecanoyl-ACPNADP+ oxidoreductase (EC 1.1.1.100), encoded by HMPREF9412_RS08110 or HMPREF9412_RS14450 or HMPREF9412_RS28490 or HMPREF9412_RS16045 or HMPREF9412_RS11565 or HMPREF9412_RS18885 or HMPREF9412_RS03890 or HMPREF9412_RS25220 or HMPREF9412_RS04550 or HMPREF9412_RS17080 or HMPREF9412_RS22660 or HMPREF9412_RS08985 or HMPREF9412_RS25075 or HMPREF9412_RS00695 or HMPREF9412_RS26885 or HMPREF9412_RS17265 or HMPREF9412_RS16040 or HMPREF9412_RS06780 or HMPREF9412_RS03380 or HMPREF9412_RS06915 or HMPREF9412_RS30405 or HMPREF9412_RS30370 or HMPREF9412_RS01355.
- Decanoyl-ACP (n-C10:0ACP) + H+ + Malonyl-[acyl-carrier protein] → 3-Oxododecanoyl-[acyl-carrier protein] + acyl carrier protein + CO2 in the cytoplasm. 3-oxoacyl-[acyl-carrier-protein] synthase (n-C12:0) (EC 2.3.1.41), encoded by (HMPREF9412_RS26895 or HMPREF9412_RS14495) and (HMPREF9412_RS26875 or HMPREF9412_RS30855).
- 3-Oxododecanoyl-[acyl-carrier protein] + H+ + NADPH ⇌ (R)-3-Hydroxydodecanoyl-[acyl-carrier protein] + NADP+ in the cytoplasm. 3-oxoacyl-[acyl-carrier-protein] reductase (n-C12:0) (EC 1.1.1.100), encoded by HMPREF9412_RS25075 or HMPREF9412_RS08985 or HMPREF9412_RS22660 or HMPREF9412_RS17080 or HMPREF9412_RS03890 or HMPREF9412_RS18885 or HMPREF9412_RS04550 or HMPREF9412_RS25220 or HMPREF9412_RS28490 or HMPREF9412_RS14450 or HMPREF9412_RS08110 or HMPREF9412_RS11565 or HMPREF9412_RS16045 or HMPREF9412_RS01355 or HMPREF9412_RS03380 or HMPREF9412_RS06915 or HMPREF9412_RS30405 or HMPREF9412_RS30370 or HMPREF9412_RS16040 or HMPREF9412_RS06780 or HMPREF9412_RS00695 or HMPREF9412_RS17265 or HMPREF9412_RS26885.
- 12-methyl-tridecanoyl-ACP + H+ + Malonyl-[acyl-carrier protein] → 14-methyl-3-oxo-pentadecanoyl-ACP + acyl carrier protein + CO2 in the cytoplasm. 12-methyl-tridecanoyl-ACPmalonyl-[acyl-carrier-protein] C-acyltransferase (decarboxylating) (EC 2.3.1.41), encoded by (HMPREF9412_RS30855 or HMPREF9412_RS26875) and (HMPREF9412_RS26895 or HMPREF9412_RS14495).
- 14-methyl-3-oxo-pentadecanoyl-ACP + H+ + NADPH ⇌ 14-methyl-3-hydroxy-pentadecanoyl-ACP + NADP+ in the cytoplasm. 14-methyl-3-oxo-pentadecanoyl-ACPNADP+ oxidoreductase (EC 1.1.1.100), encoded by HMPREF9412_RS16045 or HMPREF9412_RS11565 or HMPREF9412_RS14450 or HMPREF9412_RS08110 or HMPREF9412_RS28490 or HMPREF9412_RS25220 or HMPREF9412_RS04550 or HMPREF9412_RS18885 or HMPREF9412_RS03890 or HMPREF9412_RS17080 or HMPREF9412_RS22660 or HMPREF9412_RS08985 or HMPREF9412_RS25075 or HMPREF9412_RS26885 or HMPREF9412_RS17265 or HMPREF9412_RS00695 or HMPREF9412_RS06780 or HMPREF9412_RS16040 or HMPREF9412_RS06915 or HMPREF9412_RS30370 or HMPREF9412_RS30405 or HMPREF9412_RS03380 or HMPREF9412_RS01355.
- Dodecanoyl-ACP (n-C12:0ACP) + H+ + Malonyl-[acyl-carrier protein] → 3-Oxotetradecanoyl-[acyl-carrier protein] + acyl carrier protein + CO2 in the cytoplasm. 3-oxoacyl-[acyl-carrier-protein] synthase (n-C14:0) (EC 2.3.1.41), encoded by (HMPREF9412_RS30855 or HMPREF9412_RS26875) and (HMPREF9412_RS26895 or HMPREF9412_RS14495).
- 3-Oxotetradecanoyl-[acyl-carrier protein] + H+ + NADPH ⇌ (R)-3-Hydroxytetradecanoyl-[acyl-carrier protein] + NADP+ in the cytoplasm. 3-oxoacyl-[acyl-carrier-protein] reductase (n-C14:0) (EC 1.1.1.100), encoded by HMPREF9412_RS01355 or HMPREF9412_RS03380 or HMPREF9412_RS06915 or HMPREF9412_RS30405 or HMPREF9412_RS30370 or HMPREF9412_RS16040 or HMPREF9412_RS06780 or HMPREF9412_RS00695 or HMPREF9412_RS26885 or HMPREF9412_RS17265 or HMPREF9412_RS22660 or HMPREF9412_RS25075 or HMPREF9412_RS08985 or HMPREF9412_RS17080 or HMPREF9412_RS18885 or HMPREF9412_RS03890 or HMPREF9412_RS25220 or HMPREF9412_RS04550 or HMPREF9412_RS08110 or HMPREF9412_RS14450 or HMPREF9412_RS28490 or HMPREF9412_RS16045 or HMPREF9412_RS11565.
- H+ + Malonyl-[acyl-carrier protein] + Myristoyl-ACP (n-C14:0ACP) → 3-Oxohexadecanoyl-[acyl-carrier protein] + acyl carrier protein + CO2 in the cytoplasm. 3-oxoacyl-[acyl-carrier-protein] synthase (n-C16:0) (EC 2.3.1.41), encoded by (HMPREF9412_RS14495 or HMPREF9412_RS26895) and (HMPREF9412_RS30855 or HMPREF9412_RS26875).
- 3-Oxohexadecanoyl-[acyl-carrier protein] + H+ + NADPH ⇌ R-3-hydroxypalmitoyl-[acyl-carrier protein] + NADP+ in the cytoplasm. 3-oxoacyl-[acyl-carrier-protein] reductase (n-C16:0) (EC 1.1.1.100), encoded by HMPREF9412_RS03380 or HMPREF9412_RS06915 or HMPREF9412_RS30370 or HMPREF9412_RS30405 or HMPREF9412_RS01355 or HMPREF9412_RS00695 or HMPREF9412_RS26885 or HMPREF9412_RS17265 or HMPREF9412_RS16040 or HMPREF9412_RS06780 or HMPREF9412_RS17080 or HMPREF9412_RS22660 or HMPREF9412_RS08985 or HMPREF9412_RS25075 or HMPREF9412_RS08110 or HMPREF9412_RS14450 or HMPREF9412_RS28490 or HMPREF9412_RS11565 or HMPREF9412_RS16045 or HMPREF9412_RS18885 or HMPREF9412_RS03890 or HMPREF9412_RS25220 or HMPREF9412_RS04550.
- H+ + Malonyl-[acyl-carrier protein] + Palmitoyl-ACP (n-C16:0ACP) → 3-Oxooctadecanoyl-[acyl-carrier protein] + acyl carrier protein + CO2 in the cytoplasm. 3-oxoacyl-[acyl-carrier-protein] synthase (n-C18:0) (EC 2.3.1.41), encoded by (HMPREF9412_RS14495 or HMPREF9412_RS26895) and (HMPREF9412_RS30855 or HMPREF9412_RS26875).
- 3-Oxooctadecanoyl-[acyl-carrier protein] + H+ + NADPH ⇌ (R)-3-Hydroxyoctadecanoyl-[acyl-carrier protein] + NADP+ in the cytoplasm. 3-oxoacyl-[acyl-carrier-protein] reductase (n-C18:0) (EC 1.1.1.100), encoded by HMPREF9412_RS17265 or HMPREF9412_RS26885 or HMPREF9412_RS00695 or HMPREF9412_RS06780 or HMPREF9412_RS16040 or HMPREF9412_RS06915 or HMPREF9412_RS30405 or HMPREF9412_RS30370 or HMPREF9412_RS03380 or HMPREF9412_RS01355 or HMPREF9412_RS11565 or HMPREF9412_RS16045 or HMPREF9412_RS28490 or HMPREF9412_RS08110 or HMPREF9412_RS14450 or HMPREF9412_RS04550 or HMPREF9412_RS25220 or HMPREF9412_RS03890 or HMPREF9412_RS18885 or HMPREF9412_RS17080 or HMPREF9412_RS25075 or HMPREF9412_RS08985 or HMPREF9412_RS22660.
- 2-methylpropionyl-ACP,isobutyryl-ACP + H+ + Malonyl-[acyl-carrier protein] → 4-methyl-3-oxo-pentanoyl-ACP + acyl carrier protein + CO2 in the cytoplasm. 2-methylpropionyl-ACPmalonyl-[acyl-carrier-protein] C-acyltransferase (decarboxylating) (EC 2.3.1.41), encoded by (HMPREF9412_RS30855 or HMPREF9412_RS26875) and (HMPREF9412_RS26895 or HMPREF9412_RS14495).
- 4-methyl-3-oxo-pentanoyl-ACP + H+ + NADPH ⇌ 4-methyl-3-hydroxy-pentanoyl-ACP + NADP+ in the cytoplasm. 4-methyl-3-oxo-pentanoyl-ACPNADP+ oxidoreductase (EC 1.1.1.100), encoded by HMPREF9412_RS18885 or HMPREF9412_RS03890 or HMPREF9412_RS25220 or HMPREF9412_RS04550 or HMPREF9412_RS08110 or HMPREF9412_RS14450 or HMPREF9412_RS28490 or HMPREF9412_RS16045 or HMPREF9412_RS11565 or HMPREF9412_RS22660 or HMPREF9412_RS25075 or HMPREF9412_RS08985 or HMPREF9412_RS17080 or HMPREF9412_RS16040 or HMPREF9412_RS06780 or HMPREF9412_RS00695 or HMPREF9412_RS26885 or HMPREF9412_RS17265 or HMPREF9412_RS01355 or HMPREF9412_RS03380 or HMPREF9412_RS06915 or HMPREF9412_RS30370 or HMPREF9412_RS30405.
- 3-methylbutanoyl-ACP,isovaleryl-ACP + H+ + Malonyl-[acyl-carrier protein] → 5-methyl-3-oxo-hexanoyl-ACP + acyl carrier protein + CO2 in the cytoplasm. 3-methylbutanoyl-ACPmalonyl-[acyl-carrier-protein] C-acyltransferase (decarboxylating) (EC 2.3.1.41), encoded by (HMPREF9412_RS14495 or HMPREF9412_RS26895) and (HMPREF9412_RS26875 or HMPREF9412_RS30855).
- 5-methyl-3-oxo-hexanoyl-ACP + H+ + NADPH ⇌ 5-methyl-3-hydroxy-hexanoyl-ACP + NADP+ in the cytoplasm. 5-methyl-3-oxo-hexanoyl-ACPNADP+ oxidoreductase (EC 1.1.1.100), encoded by HMPREF9412_RS04550 or HMPREF9412_RS25220 or HMPREF9412_RS03890 or HMPREF9412_RS18885 or HMPREF9412_RS11565 or HMPREF9412_RS16045 or HMPREF9412_RS28490 or HMPREF9412_RS08110 or HMPREF9412_RS14450 or HMPREF9412_RS08985 or HMPREF9412_RS25075 or HMPREF9412_RS22660 or HMPREF9412_RS17080 or HMPREF9412_RS06780 or HMPREF9412_RS16040 or HMPREF9412_RS17265 or HMPREF9412_RS26885 or HMPREF9412_RS00695 or HMPREF9412_RS01355 or HMPREF9412_RS06915 or HMPREF9412_RS30405 or HMPREF9412_RS30370 or HMPREF9412_RS03380.
- 5-methyl-3-hydroxy-hexanoyl-ACP → 5-methyl-trans-hex-2-enoyl-ACP + H2O in the cytoplasm. 5-methyl-3-hydroxy-hexanoyl-ACP hydro-lyase (EC 4.2.1.59), no gene assigned.
- 5-methyl-trans-hex-2-enoyl-ACP + H+ + NADPH → 5-methyl-hexanoyl-ACP + NADP+ in the cytoplasm. 5mthex2eACP[c][e]:nad[c]P+ oxidoreductase (A-specific) (EC 1.3.1.10), no gene assigned.
- 5-methyl-hexanoyl-ACP + H+ + Malonyl-[acyl-carrier protein] → 7-methyl-3-oxo-octanoyl-ACP + acyl carrier protein + CO2 in the cytoplasm. 5-methyl-hexanoyl-ACPmalonyl-[acyl-carrier-protein] C-acyltransferase (decarboxylating) (EC 2.3.1.41), encoded by (HMPREF9412_RS30855 or HMPREF9412_RS26875) and (HMPREF9412_RS14495 or HMPREF9412_RS26895).
- 7-methyl-3-oxo-octanoyl-ACP + H+ + NADPH ⇌ 7-methyl-3-hydroxy-octanoyl-ACP + NADP+ in the cytoplasm. 7-methyl-3-oxo-octanoyl-ACPNADP+ oxidoreductase (EC 1.1.1.100), encoded by HMPREF9412_RS01355 or HMPREF9412_RS06915 or HMPREF9412_RS30370 or HMPREF9412_RS30405 or HMPREF9412_RS03380 or HMPREF9412_RS06780 or HMPREF9412_RS16040 or HMPREF9412_RS17265 or HMPREF9412_RS26885 or HMPREF9412_RS00695 or HMPREF9412_RS08985 or HMPREF9412_RS25075 or HMPREF9412_RS22660 or HMPREF9412_RS17080 or HMPREF9412_RS04550 or HMPREF9412_RS25220 or HMPREF9412_RS03890 or HMPREF9412_RS18885 or HMPREF9412_RS16045 or HMPREF9412_RS11565 or HMPREF9412_RS28490 or HMPREF9412_RS14450 or HMPREF9412_RS08110.
- 7-methyl-3-hydroxy-octanoyl-ACP → 7-methyl-trans-oct-2-enoyl-ACP + H2O in the cytoplasm. 7-methyl-3-hydroxy-octanoyl-ACP hydro-lyase (EC 4.2.1.59), no gene assigned.
- 7-methyl-trans-oct-2-enoyl-ACP + H+ + NADPH → 7-methyl-octanoyl-ACP + NADP+ in the cytoplasm. 7mtoct2eACP[c][e]:nad[c]P+ oxidoreductase (A-specific) (EC 1.3.1.10), no gene assigned.
- 7-methyl-octanoyl-ACP + H+ + Malonyl-[acyl-carrier protein] → 9-methyl-3-oxo-decanoyl-ACP + acyl carrier protein + CO2 in the cytoplasm. 7-methyl-octanoyl-ACPmalonyl-[acyl-carrier-protein] C-acyltransferase (decarboxylating) (EC 2.3.1.41), encoded by (HMPREF9412_RS26895 or HMPREF9412_RS14495) and (HMPREF9412_RS26875 or HMPREF9412_RS30855).
- 9-methyl-3-oxo-decanoyl-ACP + H+ + NADPH ⇌ 9-methyl-3-hydroxy-decanoyl-ACP + NADP+ in the cytoplasm. 9-methyl-3-oxo-decanoyl-ACPNADP+ oxidoreductase (EC 1.1.1.100), encoded by HMPREF9412_RS28490 or HMPREF9412_RS08110 or HMPREF9412_RS14450 or HMPREF9412_RS11565 or HMPREF9412_RS16045 or HMPREF9412_RS03890 or HMPREF9412_RS18885 or HMPREF9412_RS04550 or HMPREF9412_RS25220 or HMPREF9412_RS17080 or HMPREF9412_RS25075 or HMPREF9412_RS08985 or HMPREF9412_RS22660 or HMPREF9412_RS00695 or HMPREF9412_RS17265 or HMPREF9412_RS26885 or HMPREF9412_RS16040 or HMPREF9412_RS06780 or HMPREF9412_RS03380 or HMPREF9412_RS30405 or HMPREF9412_RS06915 or HMPREF9412_RS30370 or HMPREF9412_RS01355.
- 9-methyl-3-hydroxy-decanoyl-ACP → 9-methyl-trans-dec-2-enoyl-ACP + H2O in the cytoplasm. 9-methyl-3-hydroxy-decanoyl-ACP hydro-lyase (EC 4.2.1.59), no gene assigned.
- 9-methyl-trans-dec-2-enoyl-ACP + H+ + NADPH → 9-methyl-decanoyl-ACP + NADP+ in the cytoplasm. 9mtdec2eACP[c][e]:nad[c]P+ oxidoreductase (A-specific (EC 1.3.1.10), no gene assigned.
- 9-methyl-decanoyl-ACP + H+ + Malonyl-[acyl-carrier protein] → 11-methyl-3-oxo-dodecanoyl-ACP + acyl carrier protein + CO2 in the cytoplasm. 9-methyl-decanoyl-ACPmalonyl-[acyl-carrier-protein] C-acyltransferase (decarboxylating) (EC 2.3.1.41), encoded by (HMPREF9412_RS14495 or HMPREF9412_RS26895) and (HMPREF9412_RS26875 or HMPREF9412_RS30855).
- 11-methyl-3-oxo-dodecanoyl-ACP + H+ + NADPH ⇌ 11-methyl-3-hydroxy-dodecanoyl-ACP + NADP+ in the cytoplasm. 11-methyl-3-oxo-dodecanoyl-ACPNADP+ oxidoreductase (EC 1.1.1.100), encoded by HMPREF9412_RS17265 or HMPREF9412_RS26885 or HMPREF9412_RS00695 or HMPREF9412_RS06780 or HMPREF9412_RS16040 or HMPREF9412_RS06915 or HMPREF9412_RS30370 or HMPREF9412_RS30405 or HMPREF9412_RS03380 or HMPREF9412_RS01355 or HMPREF9412_RS11565 or HMPREF9412_RS16045 or HMPREF9412_RS28490 or HMPREF9412_RS08110 or HMPREF9412_RS14450 or HMPREF9412_RS04550 or HMPREF9412_RS25220 or HMPREF9412_RS03890 or HMPREF9412_RS18885 or HMPREF9412_RS17080 or HMPREF9412_RS08985 or HMPREF9412_RS25075 or HMPREF9412_RS22660.
- 11-methyl-3-hydroxy-dodecanoyl-ACP → 11-methyl-trans-dodec-2-enoyl-ACP + H2O in the cytoplasm. 11-methyl-3-hydroxy-dodecanoyl-ACP hydro-lyase (EC 4.2.1.59), no gene assigned.
- 11-methyl-trans-dodec-2-enoyl-ACP + H+ + NADPH → 11-methyl-dodecanoyl-ACP + NADP+ in the cytoplasm. 11mtddec2eACP[c][e]:nad[c]P+ oxidoreductase (A-specific) (EC 1.3.1.10), no gene assigned.
- 11-methyl-dodecanoyl-ACP + H+ + Malonyl-[acyl-carrier protein] → 13-methyl-3-oxo-tetra-decanoyl-ACP + acyl carrier protein + CO2 in the cytoplasm. 11-methyl-dodecanoyl-ACPmalonyl-[acyl-carrier-protein] C-acyltransferase (decarboxylating) (EC 2.3.1.41), encoded by (HMPREF9412_RS14495 or HMPREF9412_RS26895) and (HMPREF9412_RS26875 or HMPREF9412_RS30855).
- 13-methyl-3-oxo-tetra-decanoyl-ACP + H+ + NADPH ⇌ 13-methyl-3-hydroxy-tetra-decanoyl-ACP + NADP+ in the cytoplasm. 13-methyl-3-oxo-tetra-decanoyl-ACPNADP+ oxidoreductase (EC 1.1.1.100), encoded by HMPREF9412_RS16040 or HMPREF9412_RS06780 or HMPREF9412_RS00695 or HMPREF9412_RS17265 or HMPREF9412_RS26885 or HMPREF9412_RS01355 or HMPREF9412_RS03380 or HMPREF9412_RS06915 or HMPREF9412_RS30370 or HMPREF9412_RS30405 or HMPREF9412_RS03890 or HMPREF9412_RS18885 or HMPREF9412_RS04550 or HMPREF9412_RS25220 or HMPREF9412_RS28490 or HMPREF9412_RS14450 or HMPREF9412_RS08110 or HMPREF9412_RS11565 or HMPREF9412_RS16045 or HMPREF9412_RS25075 or HMPREF9412_RS08985 or HMPREF9412_RS22660 or HMPREF9412_RS17080.
- 13-methyl-3-hydroxy-tetra-decanoyl-ACP → 13-methyl-trans-tetra-dec-2-enoyl-ACP + H2O in the cytoplasm. 13-methyl-3-hydroxy-tetra-decanoyl-ACP hydro-lyase (EC 4.2.1.59), no gene assigned.
- 13-methyl-trans-tetra-dec-2-enoyl-ACP + H+ + NADPH → 13-methyl-tetra-decanoyl-ACP + NADP+ in the cytoplasm. 13mtmrs2eACP[c][e]:nad[c]P+ oxidoreductase (A-specific) (EC 1.3.1.10), no gene assigned.
- 13-methyl-tetra-decanoyl-ACP + H+ + Malonyl-[acyl-carrier protein] → 15-methyl-3-oxo-hexa-decanoyl-ACP + acyl carrier protein + CO2 in the cytoplasm. 13-methyl-tetra-decanoyl-ACPmalonyl-[acyl-carrier-protein] C-acyltransferase (decarboxylating) (EC 2.3.1.41), encoded by (HMPREF9412_RS14495 or HMPREF9412_RS26895) and (HMPREF9412_RS30855 or HMPREF9412_RS26875).
- 15-methyl-3-oxo-hexa-decanoyl-ACP + H+ + NADPH ⇌ 15-methyl-3-hydroxy-hexa-decanoyl-ACP + NADP+ in the cytoplasm. 15-methyl-3-oxo-hexa-decanoyl-ACPNADP+ oxidoreductase (EC 1.1.1.100), encoded by HMPREF9412_RS30370 or HMPREF9412_RS06915 or HMPREF9412_RS30405 or HMPREF9412_RS03380 or HMPREF9412_RS01355 or HMPREF9412_RS17265 or HMPREF9412_RS26885 or HMPREF9412_RS00695 or HMPREF9412_RS06780 or HMPREF9412_RS16040 or HMPREF9412_RS17080 or HMPREF9412_RS25075 or HMPREF9412_RS08985 or HMPREF9412_RS22660 or HMPREF9412_RS11565 or HMPREF9412_RS16045 or HMPREF9412_RS28490 or HMPREF9412_RS14450 or HMPREF9412_RS08110 or HMPREF9412_RS04550 or HMPREF9412_RS25220 or HMPREF9412_RS03890 or HMPREF9412_RS18885.
- 15-methyl-3-hydroxy-hexa-decanoyl-ACP → 15-methyl-trans-hexa-dec-2-enoyl-ACP + H2O in the cytoplasm. 15-methyl-3-hydroxy-hexa-decanoyl-ACP hydro-lyase (EC 4.2.1.59), no gene assigned.
- 15-methyl-trans-hexa-dec-2-enoyl-ACP + H+ + NADPH → 15-methyl-hexa-decanoyl-ACP + NADP+ in the cytoplasm. 15mtpalm2eACP[c][e]:nad[c]P+ oxidoreductase (A-specific) (EC 1.3.1.10), no gene assigned.
- 2-methylbutanoyl-ACP,2-methylbutyryl-ACP + H+ + Malonyl-[acyl-carrier protein] → 4-methyl-3-oxo-hexanoyl-ACP + acyl carrier protein + CO2 in the cytoplasm. 4-methyl-3-oxo-hexanoyl-ACPmalonyl-[acyl-carrier-protein] C-acyltransferase (decarboxylating) (EC 2.3.1.41), encoded by (HMPREF9412_RS26895 or HMPREF9412_RS14495) and (HMPREF9412_RS26875 or HMPREF9412_RS30855).
- 4-methyl-3-oxo-hexanoyl-ACP + H+ + NADPH ⇌ 4-methyl-3-hydroxy-hexanoyl-ACP + NADP+ in the cytoplasm. 4-methyl-3-oxo-hexanoyl-ACPNADP+ oxidoreductase (EC 1.1.1.100), encoded by HMPREF9412_RS01355 or HMPREF9412_RS03380 or HMPREF9412_RS06915 or HMPREF9412_RS30405 or HMPREF9412_RS30370 or HMPREF9412_RS16040 or HMPREF9412_RS06780 or HMPREF9412_RS00695 or HMPREF9412_RS26885 or HMPREF9412_RS17265 or HMPREF9412_RS22660 or HMPREF9412_RS25075 or HMPREF9412_RS08985 or HMPREF9412_RS17080 or HMPREF9412_RS18885 or HMPREF9412_RS03890 or HMPREF9412_RS25220 or HMPREF9412_RS04550 or HMPREF9412_RS14450 or HMPREF9412_RS08110 or HMPREF9412_RS28490 or HMPREF9412_RS16045 or HMPREF9412_RS11565.
- 4-methyl-3-hydroxy-hexanoyl-ACP → 4-methyl-trans-hex-2-enoyl-ACP + H2O in the cytoplasm. 4-methyl-3-hydroxy-hexanoyl-ACP hydro-lyase (EC 4.2.1.59), no gene assigned.
- 4-methyl-trans-hex-2-enoyl-ACP + H+ + NADPH → 4-methyl-hexanoyl-ACP + NADP+ in the cytoplasm. 4mthex2eACP[c][e]:nad[c]P+ oxidoreductase (A-specific) (EC 1.3.1.10), no gene assigned.
- 4-methyl-hexanoyl-ACP + H+ + Malonyl-[acyl-carrier protein] → 6-methyl-3-oxo-octanoyl-ACP + acyl carrier protein + CO2 in the cytoplasm. 4-methyl-hexanoyl-ACPmalonyl-[acyl-carrier-protein] C-acyltransferase (decarboxylating) (EC 2.3.1.41), encoded by (HMPREF9412_RS26895 or HMPREF9412_RS14495) and (HMPREF9412_RS30855 or HMPREF9412_RS26875).
- 6-methyl-3-oxo-octanoyl-ACP + H+ + NADPH ⇌ 6-methyl-3-hydroxy-octanoyl-ACP + NADP+ in the cytoplasm. 6-methyl-3-oxo-octanoyl-ACPNADP+ oxidoreductase (EC 1.1.1.100), encoded by HMPREF9412_RS00695 or HMPREF9412_RS17265 or HMPREF9412_RS26885 or HMPREF9412_RS16040 or HMPREF9412_RS06780 or HMPREF9412_RS03380 or HMPREF9412_RS06915 or HMPREF9412_RS30370 or HMPREF9412_RS30405 or HMPREF9412_RS01355 or HMPREF9412_RS28490 or HMPREF9412_RS14450 or HMPREF9412_RS08110 or HMPREF9412_RS11565 or HMPREF9412_RS16045 or HMPREF9412_RS03890 or HMPREF9412_RS18885 or HMPREF9412_RS04550 or HMPREF9412_RS25220 or HMPREF9412_RS17080 or HMPREF9412_RS08985 or HMPREF9412_RS25075 or HMPREF9412_RS22660.
- 6-methyl-3-hydroxy-octanoyl-ACP → 6-methyl-trans-oct-2-enoyl-ACP + H2O in the cytoplasm. 6-methyl-3-hydroxy-octanoyl-ACP hydro-lyase (EC 4.2.1.59), no gene assigned.
- 6-methyl-trans-oct-2-enoyl-ACP + H+ + NADPH → 6-methyl-octanoyl-ACP + NADP+ in the cytoplasm. 6mtoct2eACP[c][e]:nad[c]P+ oxidoreductase (A-specific) (EC 1.3.1.10), no gene assigned.
- 6-methyl-octanoyl-ACP + H+ + Malonyl-[acyl-carrier protein] → 8-methyl-3-oxo-decanoyl-ACP + acyl carrier protein + CO2 in the cytoplasm. 6-methyl-octanoyl-ACPmalonyl-[acyl-carrier-protein] C-acyltransferase (decarboxylating) (EC 2.3.1.41), encoded by (HMPREF9412_RS14495 or HMPREF9412_RS26895) and (HMPREF9412_RS30855 or HMPREF9412_RS26875).
- 8-methyl-3-oxo-decanoyl-ACP + H+ + NADPH ⇌ 8-methyl-3-hydroxy-decanoyl-ACP + NADP+ in the cytoplasm. 8-methyl-3-oxo-decanoyl-ACPNADP+ oxidoreductase (EC 1.1.1.100), encoded by HMPREF9412_RS17080 or HMPREF9412_RS08985 or HMPREF9412_RS25075 or HMPREF9412_RS22660 or HMPREF9412_RS28490 or HMPREF9412_RS14450 or HMPREF9412_RS08110 or HMPREF9412_RS11565 or HMPREF9412_RS16045 or HMPREF9412_RS03890 or HMPREF9412_RS18885 or HMPREF9412_RS04550 or HMPREF9412_RS25220 or HMPREF9412_RS03380 or HMPREF9412_RS06915 or HMPREF9412_RS30405 or HMPREF9412_RS30370 or HMPREF9412_RS01355 or HMPREF9412_RS00695 or HMPREF9412_RS17265 or HMPREF9412_RS26885 or HMPREF9412_RS16040 or HMPREF9412_RS06780.
- 8-methyl-3-hydroxy-decanoyl-ACP → 8-methyl-trans-dec-2-enoyl-ACP + H2O in the cytoplasm. 8-methyl-3-hydroxy-decanoyl-ACP hydro-lyase (EC 4.2.1.59), no gene assigned.
- 8-methyl-trans-dec-2-enoyl-ACP + H+ + NADPH → 8-methyl-decanoyl-ACP + NADP+ in the cytoplasm. 8mtdec2eACP[c][e]:nad[c]P+ oxidoreductase (A-specific) (EC 1.3.1.10), no gene assigned.
- 8-methyl-decanoyl-ACP + H+ + Malonyl-[acyl-carrier protein] → 10-methyl-3-oxo-dodecanoyl-ACP + acyl carrier protein + CO2 in the cytoplasm. 8-methyl-decanoyl-ACPmalonyl-[acyl-carrier-protein] C-acyltransferase (decarboxylating) (EC 2.3.1.41), encoded by (HMPREF9412_RS14495 or HMPREF9412_RS26895) and (HMPREF9412_RS26875 or HMPREF9412_RS30855).
- 10-methyl-3-oxo-dodecanoyl-ACP + H+ + NADPH ⇌ 10-methyl-3-hydroxy-dodecanoyl-ACP + NADP+ in the cytoplasm. 10-methyl-3-oxo-dodecanoyl-ACPNADP+ oxidoreductase (EC 1.1.1.100), encoded by HMPREF9412_RS03890 or HMPREF9412_RS18885 or HMPREF9412_RS04550 or HMPREF9412_RS25220 or HMPREF9412_RS28490 or HMPREF9412_RS08110 or HMPREF9412_RS14450 or HMPREF9412_RS16045 or HMPREF9412_RS11565 or HMPREF9412_RS08985 or HMPREF9412_RS25075 or HMPREF9412_RS22660 or HMPREF9412_RS17080 or HMPREF9412_RS16040 or HMPREF9412_RS06780 or HMPREF9412_RS00695 or HMPREF9412_RS17265 or HMPREF9412_RS26885 or HMPREF9412_RS01355 or HMPREF9412_RS03380 or HMPREF9412_RS30405 or HMPREF9412_RS06915 or HMPREF9412_RS30370.
- 10-methyl-3-hydroxy-dodecanoyl-ACP → 10-methyl-trans-dodec-2-enoyl-ACP + H2O in the cytoplasm. 10-methyl-3-hydroxy-dodecanoyl-ACP hydro-lyase (EC 4.2.1.59), no gene assigned.
- 10-methyl-trans-dodec-2-enoyl-ACP + H+ + NADPH → 10-methyl-dodecanoyl-ACP + NADP+ in the cytoplasm. 10mtddec2eACP[c][e]:nad[c]P+ oxidoreductase (A-specific) (EC 1.3.1.10), no gene assigned.
- 10-methyl-dodecanoyl-ACP + H+ + Malonyl-[acyl-carrier protein] → 12-methyl-3-oxo-tetra-decanoyl-ACP + acyl carrier protein + CO2 in the cytoplasm. 10-methyl-dodecanoyl-ACPmalonyl-[acyl-carrier-protein] C-acyltransferase (decarboxylating) (EC 2.3.1.41), encoded by (HMPREF9412_RS30855 or HMPREF9412_RS26875) and (HMPREF9412_RS26895 or HMPREF9412_RS14495).
- 12-methyl-3-oxo-tetra-decanoyl-ACP + H+ + NADPH ⇌ 12-methyl-3-hydroxy-tetra-decanoyl-ACP + NADP+ in the cytoplasm. 12-methyl-3-oxo-tetra-decanoyl-ACPNADP+ oxidoreductase (EC 1.1.1.100), encoded by HMPREF9412_RS01355 or HMPREF9412_RS03380 or HMPREF9412_RS06915 or HMPREF9412_RS30405 or HMPREF9412_RS30370 or HMPREF9412_RS16040 or HMPREF9412_RS06780 or HMPREF9412_RS00695 or HMPREF9412_RS17265 or HMPREF9412_RS26885 or HMPREF9412_RS25075 or HMPREF9412_RS08985 or HMPREF9412_RS22660 or HMPREF9412_RS17080 or HMPREF9412_RS03890 or HMPREF9412_RS18885 or HMPREF9412_RS04550 or HMPREF9412_RS25220 or HMPREF9412_RS28490 or HMPREF9412_RS08110 or HMPREF9412_RS14450 or HMPREF9412_RS11565 or HMPREF9412_RS16045.
- 12-methyl-3-hydroxy-tetra-decanoyl-ACP → 12-methyl-trans-tetra-dec-2-enoyl-ACP + H2O in the cytoplasm. 12-methyl-3-hydroxy-tetra-decanoyl-ACP hydro-lyase (EC 4.2.1.59), no gene assigned.
- 12-methyl-trans-tetra-dec-2-enoyl-ACP + H+ + NADPH → 12-methyl-tetra-decanoyl-ACP + NADP+ in the cytoplasm. 12mtmrs2eACP[c][e]:nad[c]P+ oxidoreductase (A-specific) (EC 1.3.1.10), no gene assigned.
- 12-methyl-tetra-decanoyl-ACP + H+ + Malonyl-[acyl-carrier protein] → 14-methyl-3-oxo-hexa-decanoyl-ACP + acyl carrier protein + CO2 in the cytoplasm. 12-methyl-tetra-decanoyl-ACPmalonyl-[acyl-carrier-protein] C-acyltransferase (decarboxylating) (EC 2.3.1.41), encoded by (HMPREF9412_RS26895 or HMPREF9412_RS14495) and (HMPREF9412_RS26875 or HMPREF9412_RS30855).
- 14-methyl-3-oxo-hexa-decanoyl-ACP + H+ + NADPH ⇌ 14-methyl-3-hydroxy-hexa-decanoyl-ACP + NADP+ in the cytoplasm. 14-methyl-3-oxo-hexa-decanoyl-ACPNADP+ oxidoreductase (EC 1.1.1.100), encoded by HMPREF9412_RS11565 or HMPREF9412_RS16045 or HMPREF9412_RS28490 or HMPREF9412_RS08110 or HMPREF9412_RS14450 or HMPREF9412_RS04550 or HMPREF9412_RS25220 or HMPREF9412_RS03890 or HMPREF9412_RS18885 or HMPREF9412_RS17080 or HMPREF9412_RS25075 or HMPREF9412_RS08985 or HMPREF9412_RS22660 or HMPREF9412_RS17265 or HMPREF9412_RS26885 or HMPREF9412_RS00695 or HMPREF9412_RS06780 or HMPREF9412_RS16040 or HMPREF9412_RS30405 or HMPREF9412_RS06915 or HMPREF9412_RS30370 or HMPREF9412_RS03380 or HMPREF9412_RS01355.
- 14-methyl-3-hydroxy-hexa-decanoyl-ACP → 14-methyl-trans-hexa-dec-2-enoyl-ACP + H2O in the cytoplasm. 14-methyl-3-hydroxy-hexa-decanoyl-ACP hydro-lyase (EC 4.2.1.59), no gene assigned.
- 14-methyl-trans-hexa-dec-2-enoyl-ACP + H+ + NADPH → 14-methyl-hexa-decanoyl-ACP + NADP+ in the cytoplasm. 14mtpalm2eACP[c][e]:nad[c]P+ oxidoreductase (A-specific) (EC 1.3.1.10), no gene assigned.
- 4-methyl-pentanoyl-ACP + H+ + Malonyl-[acyl-carrier protein] → 6-methyl-3-oxo-heptanoyl-ACP + acyl carrier protein + CO2 in the cytoplasm. 4-methyl-pentanoyl-ACPmalonyl-[acyl-carrier-protein] C-acyltransferase (decarboxylating) (EC 2.3.1.41), encoded by (HMPREF9412_RS14495 or HMPREF9412_RS26895) and (HMPREF9412_RS26875 or HMPREF9412_RS30855).
- 6-methyl-3-oxo-heptanoyl-ACP + H+ + NADPH ⇌ 6-methyl-3-hydroxy-heptanoyl-ACP + NADP+ in the cytoplasm. 6-methyl-3-oxo-heptanoyl-ACPNADP+ oxidoreductase (EC 1.1.1.100), encoded by HMPREF9412_RS17080 or HMPREF9412_RS22660 or HMPREF9412_RS25075 or HMPREF9412_RS08985 or HMPREF9412_RS11565 or HMPREF9412_RS16045 or HMPREF9412_RS14450 or HMPREF9412_RS08110 or HMPREF9412_RS28490 or HMPREF9412_RS25220 or HMPREF9412_RS04550 or HMPREF9412_RS18885 or HMPREF9412_RS03890 or HMPREF9412_RS06915 or HMPREF9412_RS30405 or HMPREF9412_RS30370 or HMPREF9412_RS03380 or HMPREF9412_RS01355 or HMPREF9412_RS26885 or HMPREF9412_RS17265 or HMPREF9412_RS00695 or HMPREF9412_RS06780 or HMPREF9412_RS16040.
- Butyryl-ACP (n-C4:0ACP) + H+ + Malonyl-[acyl-carrier protein] → 3-Oxohexanoyl-[acyl-carrier protein] + acyl carrier protein + CO2 in the cytoplasm. 3-oxoacyl-[acyl-carrier-protein] synthase (n-C6:0) (EC 2.3.1.41), encoded by (HMPREF9412_RS30855 or HMPREF9412_RS26875) and (HMPREF9412_RS14495 or HMPREF9412_RS26895).
- 3-Oxohexanoyl-[acyl-carrier protein] + H+ + NADPH ⇌ (R)-3-Hydroxyhexanoyl-[acyl-carrier protein] + NADP+ in the cytoplasm. 3-oxoacyl-[acyl-carrier-protein] reductase (n-C6:0) (EC 1.1.1.100), encoded by HMPREF9412_RS01355 or HMPREF9412_RS03380 or HMPREF9412_RS06915 or HMPREF9412_RS30405 or HMPREF9412_RS30370 or HMPREF9412_RS16040 or HMPREF9412_RS06780 or HMPREF9412_RS00695 or HMPREF9412_RS17265 or HMPREF9412_RS26885 or HMPREF9412_RS08985 or HMPREF9412_RS25075 or HMPREF9412_RS22660 or HMPREF9412_RS17080 or HMPREF9412_RS03890 or HMPREF9412_RS18885 or HMPREF9412_RS04550 or HMPREF9412_RS25220 or HMPREF9412_RS28490 or HMPREF9412_RS14450 or HMPREF9412_RS08110 or HMPREF9412_RS11565 or HMPREF9412_RS16045.
- 6-methyl-heptanoyl-ACP + H+ + Malonyl-[acyl-carrier protein] → 8-methyl-3-oxo-nonanoyl-ACP + acyl carrier protein + CO2 in the cytoplasm. 6-methyl-heptanoyl-ACPmalonyl-[acyl-carrier-protein] C-acyltransferase (decarboxylating) (EC 2.3.1.41), encoded by (HMPREF9412_RS26895 or HMPREF9412_RS14495) and (HMPREF9412_RS30855 or HMPREF9412_RS26875).
- 8-methyl-3-oxo-nonanoyl-ACP + H+ + NADPH ⇌ 8-methyl-3-hydroxy-nonanoyl-ACP + NADP+ in the cytoplasm. 8-methyl-3-oxo-nonanoyl-ACPNADP+ oxidoreductase (EC 1.1.1.100), encoded by HMPREF9412_RS01355 or HMPREF9412_RS03380 or HMPREF9412_RS30405 or HMPREF9412_RS06915 or HMPREF9412_RS30370 or HMPREF9412_RS16040 or HMPREF9412_RS06780 or HMPREF9412_RS00695 or HMPREF9412_RS17265 or HMPREF9412_RS26885 or HMPREF9412_RS25075 or HMPREF9412_RS08985 or HMPREF9412_RS22660 or HMPREF9412_RS17080 or HMPREF9412_RS03890 or HMPREF9412_RS18885 or HMPREF9412_RS04550 or HMPREF9412_RS25220 or HMPREF9412_RS28490 or HMPREF9412_RS14450 or HMPREF9412_RS08110 or HMPREF9412_RS11565 or HMPREF9412_RS16045.
- H+ + Hexanoyl-ACP (n-C6:0ACP) + Malonyl-[acyl-carrier protein] → 3-Oxooctanoyl-[acyl-carrier protein] + acyl carrier protein + CO2 in the cytoplasm. 3-oxoacyl-[acyl-carrier-protein] synthase (n-C8:0) (EC 2.3.1.41), encoded by (HMPREF9412_RS26895 or HMPREF9412_RS14495) and (HMPREF9412_RS30855 or HMPREF9412_RS26875).
- 3-Oxooctanoyl-[acyl-carrier protein] + H+ + NADPH ⇌ (R)-3-Hydroxyoctanoyl-[acyl-carrier protein] + NADP+ in the cytoplasm. 3-oxoacyl-[acyl-carrier-protein] reductase (n-C8:0) (EC 1.1.1.100), encoded by HMPREF9412_RS01355 or HMPREF9412_RS03380 or HMPREF9412_RS30405 or HMPREF9412_RS06915 or HMPREF9412_RS30370 or HMPREF9412_RS16040 or HMPREF9412_RS06780 or HMPREF9412_RS00695 or HMPREF9412_RS17265 or HMPREF9412_RS26885 or HMPREF9412_RS25075 or HMPREF9412_RS08985 or HMPREF9412_RS22660 or HMPREF9412_RS17080 or HMPREF9412_RS03890 or HMPREF9412_RS18885 or HMPREF9412_RS04550 or HMPREF9412_RS25220 or HMPREF9412_RS28490 or HMPREF9412_RS08110 or HMPREF9412_RS14450 or HMPREF9412_RS11565 or HMPREF9412_RS16045.
- 8-methyl-nonanoyl-ACP + H+ + Malonyl-[acyl-carrier protein] → 10-methyl-3-oxo-undecanoyl-ACP + acyl carrier protein + CO2 in the cytoplasm. 8-methyl-nonanoyl-ACPmalonyl-[acyl-carrier-protein] C-acyltransferase (decarboxylating) (EC 2.3.1.41), encoded by (HMPREF9412_RS26875 or HMPREF9412_RS30855) and (HMPREF9412_RS26895 or HMPREF9412_RS14495).
- 10-methyl-3-oxo-undecanoyl-ACP + H+ + NADPH ⇌ 10-methyl-3-hydroxy-undecanoyl-ACP + NADP+ in the cytoplasm. 10-methyl-3-oxo-undecanoyl-ACPNADP+ oxidoreductase (EC 1.1.1.100), encoded by HMPREF9412_RS03380 or HMPREF9412_RS06915 or HMPREF9412_RS30405 or HMPREF9412_RS30370 or HMPREF9412_RS01355 or HMPREF9412_RS00695 or HMPREF9412_RS26885 or HMPREF9412_RS17265 or HMPREF9412_RS16040 or HMPREF9412_RS06780 or HMPREF9412_RS17080 or HMPREF9412_RS22660 or HMPREF9412_RS25075 or HMPREF9412_RS08985 or HMPREF9412_RS08110 or HMPREF9412_RS14450 or HMPREF9412_RS28490 or HMPREF9412_RS11565 or HMPREF9412_RS16045 or HMPREF9412_RS18885 or HMPREF9412_RS03890 or HMPREF9412_RS25220 or HMPREF9412_RS04550.
- H+ + NADH + trans-Oct-2-enoyl-CoA → NAD+ + Octanoyl-CoA (n-C8:0CoA) in the cytoplasm. acyl-CoA dehydrogenase (octanoyl-CoA), reversed (EC 1.3.8.7, 1.3.8.8), encoded by HMPREF9412_RS07285.
- trans-Dec-2-enoyl-CoA + H+ + NADH → Decanoyl-CoA (n-C10:0CoA) + NAD+ in the cytoplasm. acyl-CoA dehydrogenase (decanoyl-CoA), reversed (EC 1.3.8.7, 1.3.8.8), encoded by HMPREF9412_RS07285.
- trans-Dodec-2-enoyl-CoA + H+ + NADH → Dodecanoyl-CoA (n-C12:0CoA) + NAD+ in the cytoplasm. acyl-CoA dehydrogenase (dodecanoyl-CoA), reversed (EC 1.3.8.7, 1.3.8.8), encoded by HMPREF9412_RS07285.
- H+ + NADH + trans-Tetradec-2-enoyl-CoA → NAD+ + Tetradecanoyl-CoA (n-C14:0CoA) in the cytoplasm. acyl-CoA dehydrogenase (tetradecanoyl-CoA), reversed (EC 1.3.8.7, 1.3.8.8), encoded by HMPREF9412_RS07285.
- H+ + trans-Hexadec-2-enoyl-CoA + NADH → NAD+ + Palmitoyl-CoA (n-C16:0CoA) in the cytoplasm. acyl-CoA dehydrogenase (hexadecanoyl-CoA), irreversible (EC 1.3.8.7, 1.3.8.8), encoded by HMPREF9412_RS07285.
- 2-methylcrotonoyl-CoA(4-) + H2O ⇌ (2S,3S)-3-hydroxy-2-methylbutanoyl-CoA(4-) in the cytoplasm. 2-Methylprop-2-enoyl-CoA (2-Methylbut-2-enoyl-CoA) (EC 4.2.1.17), encoded by HMPREF9412_RS04515.
- (2S,3S)-3-hydroxy-2-methylbutanoyl-CoA(4-) + NAD+ ⇌ 2-methylacetoacetyl-CoA(4-) + H+ + NADH in the cytoplasm. 3-hydroxyacyl-CoA dehydrogenase (2-Methylacetoacetyl-CoA) (EC 1.1.1.35), encoded by HMPREF9412_RS04515 and (HMPREF9412_RS04515 or HMPREF9412_RS27490).
- ATP + CoA + tetradecanoate (n-C14:0) → AMP + Diphosphate + Tetradecanoyl-CoA (n-C14:0CoA) in the cytoplasm. Fatty-Acid- Coenzyme A Ligase (Tetradecanoate) (EC 6.2.1.3), encoded by HMPREF9412_RS19325.
- ATP + CoA + Hexadecanoate (n-C16:0) → AMP + Palmitoyl-CoA (n-C16:0CoA) + Diphosphate in the cytoplasm. C160 Fatty Acid Activation (EC 6.2.1.3), encoded by HMPREF9412_RS19325.
- ATP + CoA + Hexadecenoate (n-C16:1) ⇌ AMP + Hexadecenoyl-CoA (n-C16:1CoA) + Diphosphate in the cytoplasm. Fatty-Acid- Coenzyme A Ligase (Hexadecenoate), encoded by HMPREF9412_RS19325.
- ATP + CoA + octadecanoate (n-C18:0) → AMP + Diphosphate + Stearoyl-CoA (n-C18:0CoA) in the cytoplasm. C180 Fatty Acid Activation (EC 6.2.1.3), encoded by HMPREF9412_RS19325.
- ATP + CoA + octadecenoate (n-C18:1) → AMP + Octadecenoyl-CoA (n-C18:1CoA) + Diphosphate in the cytoplasm. C181 Fatty Acid Activation (EC 6.2.1.3), encoded by HMPREF9412_RS19325.
- ATP + CoA + Fatty acid (Anteiso-C15:0) ⇌ fa4coa,Anteiso-C15:0 CoA Anteisopentadecanoyl-CoA + AMP + Diphosphate in the cytoplasm. fatty-acid--CoA ligase (ANTEISO15) (EC 6.2.1.3), encoded by HMPREF9412_RS19325.
- ATP + CoA + Fatty acid (Anteiso-C17:0) ⇌ fa12coa,Anteiso-C17:0 CoA Anteisoheptadecanoyl-CoA + AMP + Diphosphate in the cytoplasm. fatty-acid--CoA ligase (ANTEISO17) (EC 6.2.1.3), encoded by HMPREF9412_RS19325.
- ATP + CoA + Fatty acid (Iso-C14:0) ⇌ AMP + fa1coa,Iso-C14:0 CoA Isotetradecanoyl-CoA + Diphosphate in the cytoplasm. fatty-acid--CoA ligase (ISO14) (EC 6.2.1.3), encoded by HMPREF9412_RS19325.
- ATP + CoA + Fatty acid (Iso-C15:0) ⇌ AMP + fa3coa,Iso-C15:0 CoA Isopentadecanoyl-CoA + Diphosphate in the cytoplasm. fatty-acid--CoA ligase (ISO15) (EC 6.2.1.3), encoded by HMPREF9412_RS19325.
- ATP + CoA + Fatty acid (iso-C16:0) ⇌ AMP + fa6coa,Iso-C16:0 CoA Isohexadecanoyl-CoA + Diphosphate in the cytoplasm. fatty-acid--CoA ligase (ISO16) (EC 6.2.1.3), encoded by HMPREF9412_RS19325.
- ATP + CoA + Fatty acid (Iso-C17:0) ⇌ AMP + fa11coa, Iso-C17:0 CoA Isoheptadecanoyl-CoA + Diphosphate in the cytoplasm. fatty-acid--CoA ligase (ISO17) (EC 6.2.1.3), encoded by HMPREF9412_RS19325.
- Acetoacetyl-CoA + H+ + NADH ⇌ (S)-3-hydroxybutanoyl-CoA(4-) + NAD+ in the cytoplasm. 3-hydroxyacyl-CoA dehydrogenase (acetoacetyl-CoA) (EC 1.1.1.35), encoded by HMPREF9412_RS04515 and (HMPREF9412_RS27490 or HMPREF9412_RS04515).
- 3-Oxohexanoyl-CoA + H+ + NADH ⇌ (S)-3-Hydroxyhexanoyl-CoA + NAD+ in the cytoplasm. 3-hydroxyacyl-CoA dehydrogenase (3-oxohexanoyl-CoA) (EC 1.1.1.35), encoded by HMPREF9412_RS04515 and (HMPREF9412_RS27490 or HMPREF9412_RS04515).
- 3-Oxooctanoyl-CoA + H+ + NADH ⇌ (S)-3-Hydroxyoctanoyl-CoA + NAD+ in the cytoplasm. 3-hydroxyacyl-CoA dehydrogenase (3-oxooctanoyl-CoA) (EC 1.1.1.35), encoded by (HMPREF9412_RS27490 or HMPREF9412_RS04515) and HMPREF9412_RS04515.
- 3-Oxodecanoyl-CoA + H+ + NADH ⇌ (S)-3-Hydroxydecanoyl-CoA + NAD+ in the cytoplasm. 3-hydroxyacyl-CoA dehydrogenase (3-oxodecanoyl-CoA) (EC 1.1.1.35), encoded by (HMPREF9412_RS27490 or HMPREF9412_RS04515) and HMPREF9412_RS04515.
- 3-Oxododecanoyl-CoA + H+ + NADH ⇌ (S)-3-Hydroxydodecanoyl-CoA + NAD+ in the cytoplasm. 3-hydroxyacyl-CoA dehydrogenase (3-oxododecanoyl-CoA) (EC 1.1.1.35), encoded by (HMPREF9412_RS27490 or HMPREF9412_RS04515) and HMPREF9412_RS04515.
- 3-Oxotetradecanoyl-CoA + H+ + NADH ⇌ (S)-3-Hydroxytetradecanoyl-CoA + NAD+ in the cytoplasm. 3-hydroxyacyl-CoA dehydrogenase (3-oxotetradecanoyl-CoA) (EC 1.1.1.35), encoded by (HMPREF9412_RS27490 or HMPREF9412_RS04515) and HMPREF9412_RS04515.
- 3-oxopalmitoyl-CoA(4-) + H+ + NADH ⇌ (S)-3-Hydroxyhexadecanoyl-CoA + NAD+ in the cytoplasm. 3-hydroxyacyl-CoA dehydrogenase (3-oxohexadecanoyl-CoA) (EC 1.1.1.35), encoded by (HMPREF9412_RS04515 or HMPREF9412_RS27490) and HMPREF9412_RS04515.
- (3S)-3-Hydroxyadipyl-CoA + NAD+ → H+ + NADH + 3-Oxoadipyl-CoA in the cytoplasm. 3-hydroxyadipyl-CoA dehydrogenase (NADH) (EC 1.1.1.35), encoded by (HMPREF9412_RS04515 or HMPREF9412_RS27490) and HMPREF9412_RS04515.
- Acetyl-ACP + H+ + Malonyl-[acyl-carrier protein] → acyl carrier protein + Acetoacetyl-ACP + CO2 in the cytoplasm. beta-ketoacyl-ACP synthase (EC 2.3.1.41), encoded by (HMPREF9412_RS30855 or HMPREF9412_RS26875) and (HMPREF9412_RS26895 or HMPREF9412_RS14495).
- Acetoacetyl-ACP + H+ + NADPH ⇌ (3R)-3-Hydroxyacyl-[acyl-carrier protein] + NADP+ in the cytoplasm. 3-oxoacyl-[acyl-carrier-protein] reductase (n-C4:0) (EC 1.1.1.100), encoded by HMPREF9412_RS16040 or HMPREF9412_RS06780 or HMPREF9412_RS00695 or HMPREF9412_RS17265 or HMPREF9412_RS26885 or HMPREF9412_RS01355 or HMPREF9412_RS03380 or HMPREF9412_RS06915 or HMPREF9412_RS30405 or HMPREF9412_RS30370 or HMPREF9412_RS03890 or HMPREF9412_RS18885 or HMPREF9412_RS04550 or HMPREF9412_RS25220 or HMPREF9412_RS28490 or HMPREF9412_RS08110 or HMPREF9412_RS14450 or HMPREF9412_RS16045 or HMPREF9412_RS11565 or HMPREF9412_RS08985 or HMPREF9412_RS25075 or HMPREF9412_RS22660 or HMPREF9412_RS17080.

Genes: HMPREF9412_RS04550, HMPREF9412_RS25220, HMPREF9412_RS03890, HMPREF9412_RS18885, HMPREF9412_RS11565, HMPREF9412_RS16045, HMPREF9412_RS28490, HMPREF9412_RS14450, HMPREF9412_RS08110, HMPREF9412_RS08985, HMPREF9412_RS25075, HMPREF9412_RS22660, HMPREF9412_RS17080, HMPREF9412_RS06780, HMPREF9412_RS16040, HMPREF9412_RS17265, HMPREF9412_RS26885, HMPREF9412_RS00695, HMPREF9412_RS01355, HMPREF9412_RS30370, HMPREF9412_RS06915, HMPREF9412_RS30405, HMPREF9412_RS03380, HMPREF9412_RS26875, HMPREF9412_RS30855, HMPREF9412_RS14495, HMPREF9412_RS26895, HMPREF9412_RS07285, HMPREF9412_RS04515, HMPREF9412_RS19325, HMPREF9412_RS27490